scoGEM_before_transporter_addition (Sco-GEM): Caprolactam degradation
Organism: Streptomyces coelicolor A3(2)
3 reactions and 4 genes.
The model file names no subsystems; reactions are grouped by the subsystem or pathway that their identifiers have in BiGG, VMH, KEGG or MetaCyc, so a group may be only a fragment of its pathway.

1. cyclohexanol dehydrogenase, EC 1.1.1.245
   cyclohexanol + NAD+ → cyclohexanone + H+ + NADH  (cytoplasm)
   Genes: SCO7363

2. cyclohexanone monooxygenase, EC 1.14.13.22
   cyclohexanone + H+ + NADPH + O2 → epsilon-caprolactone + H2O + NADP+  (cytoplasm)
   Genes: SCO0300 or SCO3172

3. 6-hexanolide hydrolase
   epsilon-caprolactone + H2O → 6-hydroxyhexanoate + H+  (cytoplasm)
   Genes: SCO3415

Genes: SCO3415, SCO0300, SCO3172, SCO7363